Steroid metabolism in Escherichia coli B171
Subsystem of AGORA2 Escherichia coli B171, a genome-scale metabolic model of Escherichia coli B171, version 2.01. It holds 3 reactions and 6 genes.

reaction | equation | compartment | EC | gene rule | PMID
CE5166OR: 3alpha,7alpha,24-trihydroxy-5beta-cholestanoyl-CoA oxidoreductase (NAD) | 25(S)-trihydroxycoprostanoyl-CoA + NAD+ <-> 3a,7a-Dihydroxy-5b-24-oxocholestanoyl-CoA + H+ + NADH | cytosol | - | ECB171_RS19690 or ECB171_RS16355 | -
DOCTNKI: 11-Deoxycorticosterone ketol-isomerase | 11-deoxycorticosterone <-> 20-Hydroxy-3-oxopregn-4-en-21-al | cytosol | - | WP_000724173.1 or ECB171_RS04620 | -
HMR_1933: 20Alpha-Hydroxycholesterol, Hydrogen-Donor:Oxygen Oxidoreductase (17-Alpha-Hydroxylating) | 20-hydroxycholesterol + H+ + NADPH + O2 -> 17Alpha,20Alpha-Dihydroxycholesterol + H2O + NADP+ | cytosol | 1.14.99.9 | WP_000105636.1_A or WP_000105636.1_B | -

Genes: ECB171_RS19690, ECB171_RS16355, WP_000724173.1, ECB171_RS04620, WP_000105636.1_A, WP_000105636.1_B